indole-3-acetate biosynthesis VI (bacteria) in an organism or community that the file does not name
Subsystem of SGB_008 (petemeng/metagenomics-best-practices), a genome-scale metabolic model of an organism or community that the file does not name. It holds 9 reactions and 2 genes.
The model file names no subsystems; reactions are grouped by the subsystem or pathway that their identifiers have in BiGG, VMH, KEGG or MetaCyc, so a group may be only a fragment of its pathway.

reaction | equation | compartment | EC | gene rule | PMID
L-Aspartate:2-oxoglutarate aminotransferase | 2-Oxoglutarate + L-Aspartate <=> L-Glutamate + Oxaloacetate | cytosol | 2.6.1.1, 2.6.1.57, 2.6.1.27 | SGB_008__k141_7108_5 | -
L-Tryptophan:2-oxoglutarate aminotransferase | 2-Oxoglutarate + L-Tryptophan <=> L-Glutamate + Indolepyruvate | cytosol | 2.6.1.1, 2.6.1.57, 2.6.1.27 | SGB_008__k141_14591_4 | -
L-Phenylalanine:2-oxoglutarate aminotransferase | 2-Oxoglutarate + L-Phenylalanine <=> L-Glutamate + Phenylpyruvate | cytosol | 2.6.1.1, 2.6.1.57, 2.6.1.27 | SGB_008__k141_7108_5 | -
L-Tyrosine:2-oxoglutarate aminotransferase | 2-Oxoglutarate + L-Tyrosine <=> L-Glutamate + p-hydroxyphenylpyruvate | cytosol | 2.6.1.1, 2.6.1.57, 2.6.1.27 | SGB_008__k141_7108_5 | -
L-Cysteine:2-oxoglutarate aminotransferase | 2-Oxoglutarate + L-Cysteine <=> L-Glutamate + Mercaptopyruvate | cytosol | 2.6.1.1, 2.6.1.57, 2.6.1.27 | SGB_008__k141_7108_5 | -
L-Cysteate:2-oxoglutarate aminotransferase | 2-Oxoglutarate + L-Cysteate <=> L-Glutamate + 3-Sulfopyruvate | cytosol | 2.6.1.1, 2.6.1.57, 2.6.1.27 | SGB_008__k141_7108_5 | -
3-Sulfino-L-alanine:2-oxoglutarate aminotransferase | 2-Oxoglutarate + 3-Sulfinoalanine <=> L-Glutamate + 3-Sulfinopyruvate | cytosol | 2.6.1.1, 2.6.1.57, 2.6.1.27 | SGB_008__k141_7108_5 | -
5-Hydroxy-L-tryptophan:2-oxoglutarate aminotransferase | 2-Oxoglutarate + 5-Hydroxy-L-tryptophan <=> L-Glutamate + 5-Hydroxyindolepyruvate | cytosol | 2.6.1.1, 2.6.1.57, 2.6.1.27 | SGB_008__k141_14591_4 | -
L-erythro-4-Hydroxyglutamate:2-oxoglutarate aminotransferase | 2-Oxoglutarate + (2S,4R)-2-amino-4-hydroxypentanedioate <=> L-Glutamate + (2R)-2-hydroxy-4-oxopentanedioate | cytosol | 2.6.1.1, 2.6.1.57, 2.6.1.27 | SGB_008__k141_7108_5 | -

Genes: SGB_008__k141_7108_5, SGB_008__k141_14591_4